AGORA2 Enterococcus faecalis Ned10: Glyoxylate and dicarboxylate metabolism
Organism: Enterococcus faecalis Ned10
3 reactions and 2 genes.

1. Phosphoglycolate Phosphatase (PGLYCP), EC 3.1.3.18
   2-phosphonatoglycolate(3-) + H2O -> glycolate + phosphate  (cytosol)
   Genes: UM7_RS17325

2. tartronate semialdehyde reductase irreversible (TRSAR)
   2-Hydroxy-3-oxopropanoate + H+ + NADH -> D-glycerate + NAD+  (cytosol)
   Genes: UM7_RS17155

3. tartronate semialdehyde reductase, NADP (TRSARry), EC 1.1.1.60
   2-Hydroxy-3-oxopropanoate + H+ + NADPH <-> D-glycerate + NADP+  (cytosol)
   Genes: UM7_RS17155